# Cardiolipin Biosynthesis CL(i-13:0/i-17:0/a-13:0/a-17:0)[rac] (SMP0457068)

Organism: Homo sapiens
Category: Metabolite Pathway / Metabolic

## Summary
Cardiolipin (CL) is an important component of the inner mitochondrial membrane where it constitutes about 20% of the total lipid composition. It is essential for the optimal function of numerous enzymes that are involved in mitochondrial energy metabolism (Wikipedia). Cardiolipin biosynthesis occurs mainly in the mitochondria, but there also exists an alternative synthesis route for CDP-diacylglycerol that takes place in the endoplasmic reticulum. This second route may supplement this pathway. All membrane-localized enzymes are coloured dark green in the image. First, dihydroxyacetone phosphate (or glycerone phosphate) from glycolysis is used by the cytosolic enzyme glycerol-3-phosphate dehydrogenase [NAD(+)] to synthesize sn-glycerol 3-phosphate. Second, the mitochondrial outer membrane enzyme glycerol-3-phosphate acyltransferase esterifies an acyl-group to the sn-1 position of sn-glycerol 3-phosphate to form 1-acyl-sn-glycerol 3-phosphate (lysophosphatidic acid or LPA). Third, the enzyme 1-acyl-sn-glycerol-3-phosphate acyltransferase converts LPA into phosphatidic acid (PA or 1,2-diacyl-sn-glycerol 3-phosphate) by esterifying an acyl-group to the sn-2 position of the glycerol backbone. PA is then transferred to the inner mitochondrial membrane to continue cardiolipin synthesis. Fourth, magnesium-dependent phosphatidate cytidylyltransferase catalyzes the conversion of PA into CDP-diacylglycerol. Fifth, CDP-diacylglycerol--glycerol-3-phosphate 3-phosphatidyltransferase synthesizes phosphatidylglycerophosphate (PGP). Sixth, phosphatidylglycerophosphatase and protein-tyrosine phosphatase dephosphorylates PGP to form phosphatidylglycerol (PG). Last, cardiolipin synthase catalyzes the synthesis of cardiolipin by transferring a phosphatidyl group from a second CDP-diacylglycerol to PG. It requires a divalent metal cation cofactor.

## Proteins
Glycerol-3-phosphate dehydrogenase [NAD(+)], cytoplasmic (GPD1, P21695); 1-Acyl-sn-glycerol-3-phosphate acyltransferase epsilon (AGPAT5, Q9NUQ2); Phosphatidate cytidylyltransferase 2 (CDS2, O95674); CDP-diacylglycerol--glycerol-3-phosphate 3-phosphatidyltransferase, mitochondrial (PGS1, Q32NB8); Phosphatidylglycerophosphatase and protein-tyrosine phosphatase 1 (PTPMT1, Q8WUK0); Cardiolipin synthase (CRLS1, Q9UJA2); Glycerol-3-phosphate acyltransferase

## Genes in the diagram
GPAM

## Metabolites
CDP-DG(a-13:0/a-17:0); CDP-DG(i-13:0/i-17:0); Coenzyme A; Cytidine monophosphate; Cytidine triphosphate; Dihydroxyacetone phosphate; Glycerol 3-phosphate; Hydrogen Ion; Isoheptadecanoyl-CoA; Isotridecanoyl-CoA; LysoPA(i-13:0/0:0); NAD; NADH; PA(i-13:0/i-17:0); PG(16:0/16:0); PGP(i-13:0/i-17:0); Phosphate; Pyrophosphate; Water

## Reactions among these elements
1. Dihydroxyacetone phosphate + NADH => Glycerol 3-phosphate + NAD; catalysed by Glycerol-3-phosphate dehydrogenase [NAD(+)], cytoplasmic (GPD1)
2. Isotridecanoyl-CoA + Glycerol 3-phosphate => Coenzyme A + LysoPA(i-13:0/0:0); catalysed by Glycerol-3-phosphate acyltransferase (GPAM)
3. LysoPA(i-13:0/0:0) + Isoheptadecanoyl-CoA => PA(i-13:0/i-17:0) + Coenzyme A; catalysed by 1-Acyl-sn-glycerol-3-phosphate acyltransferase epsilon (AGPAT5)
4. Cytidine triphosphate + PA(i-13:0/i-17:0) => Pyrophosphate + CDP-DG(i-13:0/i-17:0); catalysed by Phosphatidate cytidylyltransferase 2 (CDS2)
5. CDP-DG(i-13:0/i-17:0) + Glycerol 3-phosphate => PGP(i-13:0/i-17:0) + Cytidine monophosphate; catalysed by CDP-diacylglycerol--glycerol-3-phosphate 3-phosphatidyltransferase, mitochondrial (PGS1)

## References
PMID 16678169, PMID 21173190, PMID 22409430, PMID 16460752, PMID 24549054, PMID 7772607, PMID 14702039, PMID 17974005